Pathway: Galactose metabolism - Erwinia pyrifoliae Ep1/96
KEGG pathway epy00052
Organism: Erwinia pyrifoliae Ep1/96 (Prokaryotes > Bacteria > Enterobacteria > Erwinia)
Derived from the reference map by orthology, which does not show that the pathway is active here.
Class: Metabolism > Carbohydrate metabolism

Galactose degradation, Leloir pathway, galactose => alpha-D-glucose-1P (module M00632, complete in this genome)
(1) D-Galactose <=> alpha-D-Galactose (R10619, EC 5.1.3.3). Catalysed by aldose 1-epimerase: galM (EpC_24160).
(2) alpha-D-Galactose => alpha-D-Galactose 1-phosphate. ATP + alpha-D-Galactose <=> ADP + alpha-D-Galactose 1-phosphate (R01092, EC 2.7.1.6). Catalysed by galactokinase: galK (EpC_24150).
(3) alpha-D-Galactose 1-phosphate + UDP-glucose <=> UDP-alpha-D-galactose + D-Glucose 1-phosphate. UDP-glucose + alpha-D-Galactose 1-phosphate <=> D-Glucose 1-phosphate + UDP-alpha-D-galactose (R00955, EC 2.7.7.12). Catalysed by UDPglucose--hexose-1-phosphate uridylyltransferase: galT (EpC_24140).
(4) UDP-alpha-D-galactose <=> UDP-glucose. UDP-glucose <=> UDP-alpha-D-galactose (R00291, EC 5.1.3.2). Catalysed by UDP-glucose 4-epimerase: galE (EpC_13980), EpC_14010.

Further reactions
  UDP-alpha-D-galactose <=> UDP-alpha-D-galactofuranose (R00505, EC 5.4.99.9). Catalysed by UDP-galactopyranose mutase: glf (EpC_14050).
  D-Tagatose 6-phosphate <=> D-Tagatose 1,6-bisphosphate. D-Tagatose 6-phosphate + ATP <=> D-Tagatose 1,6-bisphosphate + ADP (R03236, EC 2.7.1.11). Catalysed by 6-phosphofructokinase 1: pfkA (EpC_01090).
  D-Tagatose 6-phosphate <=> D-Tagatose 1,6-bisphosphate. CTP + D-Tagatose 6-phosphate <=> CDP + D-Tagatose 1,6-bisphosphate (R03237, EC 2.7.1.11). Catalysed by 6-phosphofructokinase 1: pfkA.
  D-Tagatose 6-phosphate <=> D-Tagatose 1,6-bisphosphate. UTP + D-Tagatose 6-phosphate <=> UDP + D-Tagatose 1,6-bisphosphate (R03238, EC 2.7.1.11). Catalysed by 6-phosphofructokinase 1: pfkA.
  D-Tagatose 6-phosphate <=> D-Tagatose 1,6-bisphosphate. ITP + D-Tagatose 6-phosphate <=> IDP + D-Tagatose 1,6-bisphosphate (R03239, EC 2.7.1.11). Catalysed by 6-phosphofructokinase 1: pfkA.
  D-Galactose <=> D-Tagatose (R13545, EC 5.3.1.4). Catalysed by L-arabinose isomerase: araA (EpC_18610).
  alpha-D-Glucose <=> alpha-D-Glucose 6-phosphate. ATP + alpha-D-Glucose <=> ADP + alpha-D-Glucose 6-phosphate (R01786, EC 2.7.1.2). Catalysed by glucokinase: glk (EpC_11620).
  Sucrose => D-Glucose + D-Fructose. Sucrose + H2O <=> D-Fructose + D-Glucose (R00801, EC 3.2.1.10, 3.2.1.26). Catalysed by oligo-1,6-glucosidase: palI (EpC_17230); beta-fructofuranosidase: scrB (EpC_19600).
  Raffinose => Melibiose. Raffinose + H2O <=> Melibiose + D-Fructose (R02410, EC 3.2.1.26). Catalysed by beta-fructofuranosidase: scrB.
  Stachyose => D-Gal alpha 1->6D-Gal alpha 1->6D-Glucose. Stachyose + H2O <=> D-Gal alpha 1->6D-Gal alpha 1->6D-Glucose + D-Fructose (R03635, EC 3.2.1.26). Catalysed by beta-fructofuranosidase: scrB.
  D-Glucose 1-phosphate <=> UDP-glucose. UTP + D-Glucose 1-phosphate <=> Diphosphate + UDP-glucose (R00289, EC 2.7.7.9). Catalysed by UTP--glucose-1-phosphate uridylyltransferase: galF (EpC_13970), galU (EpC_16450).
  D-Glucose 1-phosphate <=> alpha-D-Glucose 6-phosphate (R00959, EC 5.4.2.2). Catalysed by phosphoglucomutase: pgm (EpC_24560).

Modules complete in this genome
  Galactose degradation, Leloir pathway, galactose => alpha-D-glucose-1P (M00632)
  UDP-Gal biosynthesis, Gal => UDP-Gal (M00554)
  UDP-Galf biosynthesis, UDP-Glc => UDP-Galf (M01004)
